bin28_SPAdes_re-assembly_contigs.fa_assembly.RAST.mdl (vicru93/Community-scale-metabolic-modelling-in-AD): Streptomycin biosynthesis
Organism: an organism or community that the file does not name
6 reactions and 18 genes.
The model file names no subsystems; reactions are grouped by the subsystem or pathway that their identifiers have in BiGG, VMH, KEGG or MetaCyc, so a group may be only a fragment of its pathway.

- Glucose-1-phosphate + TTP => PPi + dTDPglucose in the cytosol. dTTP:alpha-D-glucose-1-phosphate thymidylyltransferase (EC 2.7.7.24), encoded by bin28_SPAdes_re-assembly_contigs.fa_assembly.RAST.CDS.1668_mRNA and bin28_SPAdes_re-assembly_contigs.fa_assembly.RAST.CDS.880 and bin28_SPAdes_re-assembly_contigs.fa_assembly.RAST.CDS.1908_mRNA and bin28_SPAdes_re-assembly_contigs.fa_assembly.RAST.CDS.1668 and bin28_SPAdes_re-assembly_contigs.fa_assembly.RAST.CDS.880_mRNA and bin28_SPAdes_re-assembly_contigs.fa_assembly.RAST.CDS.1908. Rhea 15228; KEGG R02328; MetaNetX MNXR141930, MNXR140045.
- dTDPglucose => H2O + dTDP-4-oxo-6-deoxy-D-glucose in the cytosol. dTDPglucose 4,6-hydro-lyase (EC 4.2.1.46), encoded by bin28_SPAdes_re-assembly_contigs.fa_assembly.RAST.CDS.2877 and bin28_SPAdes_re-assembly_contigs.fa_assembly.RAST.CDS.2877_mRNA. Rhea 17224; KEGG R06513; MetaNetX MNXR104761.
- dTDP-4-oxo-6-deoxy-D-glucose <=> dTDP-4-oxo-L-rhamnose in the cytosol. dTDP-4-dehydro-6-deoxy-D-glucose 3,5-epimerase (EC 5.1.3.13), encoded by bin28_SPAdes_re-assembly_contigs.fa_assembly.RAST.CDS.1910_mRNA and bin28_SPAdes_re-assembly_contigs.fa_assembly.RAST.CDS.1910. Rhea 16972; KEGG R06514; MetaNetX MNXR104759.
- NADP + dTDP-rhamnose <=> NADPH + H+ + dTDP-4-oxo-L-rhamnose in the cytosol. dTDP-6-deoxy-L-mannose:NADP+ 4-oxidoreductase (EC 1.1.1.133), encoded by bin28_SPAdes_re-assembly_contigs.fa_assembly.RAST.CDS.1605 and bin28_SPAdes_re-assembly_contigs.fa_assembly.RAST.CDS.1605_mRNA and bin28_SPAdes_re-assembly_contigs.fa_assembly.RAST.CDS.392 and bin28_SPAdes_re-assembly_contigs.fa_assembly.RAST.CDS.392_mRNA. Rhea 21799; KEGG R02777; MetaNetX MNXR141963, MNXR104760.
- H2O + Inositol 3-phosphate => Phosphate + L-Inositol in the cytosol. 1D-myo-Inositol 3-phosphate phosphohydrolase (EC 3.1.3.25), encoded by bin28_SPAdes_re-assembly_contigs.fa_assembly.RAST.CDS.264 and bin28_SPAdes_re-assembly_contigs.fa_assembly.RAST.CDS.264_mRNA. Rhea 30740, 30742; KEGG R01187; MetaNetX MNXR101574.
- ATP + D-Glucose <=> ADP + H+ + D-glucose-6-phosphate in the cytosol. ATP:D-glucose 6-phosphotransferase (EC 2.7.1.2, 2.7.1.1), encoded by bin28_SPAdes_re-assembly_contigs.fa_assembly.RAST.CDS.1381_mRNA and bin28_SPAdes_re-assembly_contigs.fa_assembly.RAST.CDS.1381. Rhea 17828; KEGG R00299; MetaNetX MNXR140070, MNXR100612.